Transport in an organism or community that the file does not name
Subsystem of Prevotella ruminicola (ewi-byte/CowmunityModel), a genome-scale metabolic model of an organism or community that the file does not name. It holds 98 reactions and 33 genes.
The model file names no subsystems; reactions are grouped by the subsystem or pathway that their identifiers have in BiGG, VMH, KEGG or MetaCyc, so a group may be only a fragment of its pathway.

1. acetate transport
   Acetate [extracellular_0] ⇌ Acetate [cytosol_0]

2. arabinose/sodium symport
   L-Arabinose [extracellular_0] + Na+ [extracellular_0] → L-Arabinose [cytosol_0] + Na+ [cytosol_0]

3. cellbiose transporter
   CELB [extracellular_0] → CELB [cytosol_0]

4. cellodextrin transport
   Cellodextrin [extracellular_0] + ATP [cytosol_0] → Phosphate [cytosol_0] + ADP [cytosol_0]

5. cpd03577transport
   (R)-2-Oxo-3-methylpentanoate [cytosol_0] → (R)-2-Oxo-3-methylpentanoate [extracellular_0]

6. cpd16265transport
   M_2_Keto_isovalerate [cytosol_0] → M_2_Keto_isovalerate [extracellular_0]

7. formate transport
   Formate [cytosol_0] ⇌ Formate [extracellular_0]

8. glucose/H+ symport
   D-Glucose [extracellular_0] + H+ [extracellular_0] → D-Glucose [cytosol_0] + H+ [cytosol_0]

9. isovalerate_transport
   Valerate [cytosol_0] → Valerate [extracellular_0]

10. propionate transport
   Propionate [cytosol_0] + Na+ [cytosol_0] → Propionate [extracellular_0] + Na+ [extracellular_0]

11. protein uptake
   hypothetical protein[e0] [extracellular_0] → hypothetical protein[c0] [cytosol_0]

12. dGTP uridine 5 phosphotransferase
   NADH [cytosol_0] + 4.5 H+ [cytosol_0] + Ubiquinone-8 [cytosol_0] ⇌ NAD [cytosol_0] + 3.5 H+ [extracellular_0] + Ubiquinol-8 [cytosol_0]
   Genes: fig|81582.3.peg.803

13. Heme transport via ABC system
   H2O [cytosol_0] + ATP [cytosol_0] + Heme [extracellular_0] → ADP [cytosol_0] + Phosphate [cytosol_0] + Heme [cytosol_0] + H+ [cytosol_0]
   Genes: unknown gene

14. spermidine transport via ABC system, EC 3.6.3.31
   H2O [cytosol_0] + ATP [cytosol_0] + Spermidine [extracellular_0] → ADP [cytosol_0] + Phosphate [cytosol_0] + H+ [cytosol_0] + Spermidine [cytosol_0]
   Genes: unknown gene

15. thiosulfate transport via ABC system, EC 3.6.3.25, 7.3.2.d
   H2O [cytosol_0] + ATP [cytosol_0] + H2S2O3 [extracellular_0] → ADP [cytosol_0] + Phosphate [cytosol_0] + H+ [cytosol_0] + H2S2O3 [cytosol_0]
   Genes: unknown gene

16. Vitamin ABC transport
   H2O [cytosol_0] + ATP [cytosol_0] + Vitamin B12 [extracellular_0] → ADP [cytosol_0] + Phosphate [cytosol_0] + H+ [cytosol_0] + Vitamin B12 [cytosol_0]
   Genes: unknown gene and fig|81582.3.peg.1522 and fig|81582.3.peg.1520

17. ATP phosphohydrolase ferric ion transporting, EC 3.6.3.30, 7.2.2.e
   H2O [cytosol_0] + ATP [cytosol_0] + fe3 [extracellular_0] → ADP [cytosol_0] + Phosphate [cytosol_0] + H+ [cytosol_0] + fe3 [cytosol_0]
   Genes: unknown gene

18. Uracil_permease, EC 2.A.40.-.-
   H+ [extracellular_0] + Uracil [extracellular_0] ⇌ H+ [cytosol_0] + Uracil [cytosol_0]
   Genes: fig|81582.3.peg.591

19. Transport of cytidine extracellular
   H+ [extracellular_0] + Cytidine [extracellular_0] ⇌ H+ [cytosol_0] + Cytidine [cytosol_0]
   Genes: fig|81582.3.peg.1945

20. Uridine_permease
   H+ [extracellular_0] + Uridine [extracellular_0] ⇌ H+ [cytosol_0] + Uridine [cytosol_0]
   Genes: fig|81582.3.peg.1945

21. Transport of thymidine extracellular
   H+ [extracellular_0] + Thymidine [extracellular_0] ⇌ H+ [cytosol_0] + Thymidine [cytosol_0]
   Genes: fig|81582.3.peg.1945

22. Hypoxanthine ion-coupled transport
   H+ [extracellular_0] + HYXN [extracellular_0] ⇌ H+ [cytosol_0] + HYXN [cytosol_0]
   Genes: fig|81582.3.peg.589

23. Xanthine ion-coupled transport, EC 2.A.40.-.-
   H+ [extracellular_0] + XAN [extracellular_0] ⇌ H+ [cytosol_0] + XAN [cytosol_0]
   Genes: fig|81582.3.peg.260

24. Guanosine ion-coupled transport
   H+ [extracellular_0] + Guanosine [extracellular_0] ⇌ H+ [cytosol_0] + Guanosine [cytosol_0]
   Genes: fig|81582.3.peg.1945

25. Transport of deoxycytidine extracellular
   H+ [extracellular_0] + Deoxycytidine [extracellular_0] ⇌ H+ [cytosol_0] + Deoxycytidine [cytosol_0]
   Genes: fig|81582.3.peg.1945

26. Potassium uptake, EC 1.A.1.-.-
   K+ [extracellular_0] ⇌ K+ [cytosol_0]
   Genes: fig|81582.3.peg.2343

27. Proton sodium antiport
   H+ [cytosol_0] + Na+ [extracellular_0] ⇌ H+ [extracellular_0] + Na+ [cytosol_0]
   Genes: fig|81582.3.peg.634 or (fig|81582.3.peg.634 and unknown gene)

28. Aspartate-H+ symport
   L-Aspartate [extracellular_0] + H+ [extracellular_0] ⇌ L-Aspartate [cytosol_0] + H+ [cytosol_0]
   Genes: unknown gene and fig|81582.3.peg.1950

29. nonpolar amino acid transporting ATPase, EC 3.6.3.22
   H2O [cytosol_0] + ATP [cytosol_0] + L-Methionine [extracellular_0] → ADP [cytosol_0] + Phosphate [cytosol_0] + L-Methionine [cytosol_0] + H+ [cytosol_0]
   Genes: unknown gene

30. NaProline L symporter
   L-Proline [extracellular_0] + Na+ [extracellular_0] ⇌ L-Proline [cytosol_0] + Na+ [cytosol_0]
   Genes: fig|81582.3.peg.867

31. Biotin ABC transporter
   H2O [cytosol_0] + ATP [cytosol_0] + BIOT [extracellular_0] ⇌ ADP [cytosol_0] + Phosphate [cytosol_0] + H+ [cytosol_0] + BIOT [cytosol_0]

32. folate transport via proton simport
   H+ [extracellular_0] + Folate [extracellular_0] → H+ [cytosol_0] + Folate [cytosol_0]
   Genes: unknown gene

33. Naglutamate_symport
   L-Glutamate [extracellular_0] + Na+ [extracellular_0] ⇌ L-Glutamate [cytosol_0] + Na+ [cytosol_0]
   Genes: fig|81582.3.peg.84

34. ARGt2
   L-Arginine [extracellular_0] + H+ [extracellular_0] → L-Arginine [cytosol_0] + H+ [cytosol_0]
   Genes: unknown gene

35. L lysine transport out via proton antiport reversible
   L-Lysine [cytosol_0] + H+ [extracellular_0] ⇌ L-Lysine [extracellular_0] + H+ [cytosol_0]
   Genes: fig|81582.3.peg.2270

36. phosphate transport inout via three Na symporter, EC 2.A.58.-.-
   Phosphate [extracellular_0] + 3 Na+ [extracellular_0] ⇌ Phosphate [cytosol_0] + 3 Na+ [cytosol_0]
   Genes: fig|81582.3.peg.1667 or fig|81582.3.peg.477

37. ZN2t4
   Zn2+ [extracellular_0] + H+ [cytosol_0] + K+ [cytosol_0] → Zn2+ [cytosol_0] + H+ [extracellular_0] + K+ [extracellular_0]
   Genes: unknown gene

38. INSt2r
   H+ [extracellular_0] + Inosine [extracellular_0] ⇌ H+ [cytosol_0] + Inosine [cytosol_0]
   Genes: fig|81582.3.peg.1945

39. Transport of deoxyadenosine extracellular
   H+ [extracellular_0] + Deoxyadenosine [extracellular_0] ⇌ H+ [cytosol_0] + Deoxyadenosine [cytosol_0]
   Genes: unknown gene and fig|81582.3.peg.1945

40. ADNt2r
   H+ [extracellular_0] + Adenosine [extracellular_0] ⇌ H+ [cytosol_0] + Adenosine [cytosol_0]
   Genes: fig|81582.3.peg.1945

41. H2Ot5
   H2O [cytosol_0] → H2O [extracellular_0]
   Genes: unknown gene

42. Ammonia transport via diffusion
   NH3 [extracellular_0] ⇌ NH3 [cytosol_0]
   Genes: fig|81582.3.peg.488 or fig|81582.3.peg.490

43. CO2 transporter via diffusion
   CO2 [extracellular_0] ⇌ CO2 [cytosol_0]
   Genes: unknown gene

44. O2 transport via diffusion
   O2 [extracellular_0] ⇌ O2 [cytosol_0]
   Genes: unknown gene

45. L-asparagine transport in via proton symport
   H+ [extracellular_0] + L-Asparagine [extracellular_0] ⇌ H+ [cytosol_0] + L-Asparagine [cytosol_0]
   Genes: fig|81582.3.peg.1950

46. calcium transport in/out via proton antiporter, EC 2.A.19.-.-
   Ca2+ [extracellular_0] + H+ [cytosol_0] → Ca2+ [cytosol_0] + H+ [extracellular_0]
   Genes: unknown gene

47. ATP phosphohydrolase vitamin B12 importing, EC 3.6.3.33
   H2O [cytosol_0] + ATP [cytosol_0] + Vitamin B12r [extracellular_0] → ADP [cytosol_0] + Phosphate [cytosol_0] + H+ [cytosol_0] + Vitamin B12r [cytosol_0]
   Genes: fig|81582.3.peg.1522 and fig|81582.3.peg.1520 and unknown gene

48. Cadmium translocating P type ATPase, EC 3.6.3.3, 3.6.3.46, 3.A.3.-.-
   H2O [cytosol_0] + ATP [cytosol_0] + Cd2+ [cytosol_0] → ADP [cytosol_0] + Phosphate [cytosol_0] + H+ [cytosol_0] + Cd2+ [extracellular_0]
   Genes: fig|81582.3.peg.580 or fig|81582.3.peg.338

49. chromate transport out via proton antiport, EC 2.A.51.-.-
   H+ [extracellular_0] + chromate [cytosol_0] ⇌ H+ [cytosol_0] + chromate [extracellular_0]
   Genes: fig|81582.3.peg.194 or fig|81582.3.peg.193

50. Dipeptide transport via ABC system (gly-pro-L), EC 3.A.1.5.-
   H2O [cytosol_0] + ATP [cytosol_0] + gly-pro-L [extracellular_0] → ADP [cytosol_0] + Phosphate [cytosol_0] + H+ [cytosol_0] + gly-pro-L [cytosol_0]

51. oligopeptide-transporting ATPase, EC 3.6.3.23, 3.A.1.5.-
   H2O [cytosol_0] + ATP [cytosol_0] + Ala-Leu [extracellular_0] → ADP [cytosol_0] + Phosphate [cytosol_0] + H+ [cytosol_0] + Ala-Leu [cytosol_0]

52. ethanolamine transport in/out via proton symport, EC 2.A.3.5.-
   H+ [extracellular_0] + Aminoethanol [extracellular_0] ⇌ H+ [cytosol_0] + Aminoethanol [cytosol_0]

53. iron (II) transport via ABC system
   H2O [cytosol_0] + ATP [cytosol_0] + Fe2+ [extracellular_0] → ADP [cytosol_0] + Phosphate [cytosol_0] + H+ [cytosol_0] + Fe2+ [cytosol_0]
   Genes: fig|81582.3.peg.2045

54. Transport of dicarboxylates extracellular, EC 2.A.56.-.-
   H+ [extracellular_0] + Fumarate [extracellular_0] ⇌ H+ [cytosol_0] + Fumarate [cytosol_0]
   Genes: fig|81582.3.peg.1950

55. Galactitol transport via PEP:Pyr PTS
   Phosphoenolpyruvate [cytosol_0] + Dulcose [extracellular_0] ⇌ Pyruvate [cytosol_0] + Galactitol 1-phosphate [cytosol_0]
   Genes: unknown genes and fig|81582.3.peg.903 and unknown gene

56. D glucuronate transport via proton symport reversible, EC 2.A.1.14.-
   H+ [extracellular_0] + Glucuronate [extracellular_0] ⇌ H+ [cytosol_0] + Glucuronate [cytosol_0]
   Genes: fig|81582.3.peg.901

57. L-lactate reversible transport via proton symport
   H+ [extracellular_0] + L-Lactate [extracellular_0] ⇌ H+ [cytosol_0] + L-Lactate [cytosol_0]
   Genes: fig|81582.3.peg.1652

58. Maltose permease MAL31, EC 2.A.56.-.-
   H+ [extracellular_0] + L-Malate [extracellular_0] ⇌ H+ [cytosol_0] + L-Malate [cytosol_0]
   Genes: fig|81582.3.peg.1950

59. manganese transport in via proton symport, EC 2.A.55.-.-
   Mn2+ [extracellular_0] + H+ [extracellular_0] → Mn2+ [cytosol_0] + H+ [cytosol_0]
   Genes: unknown gene

60. L-rhamnose transport via proton symport
   H+ [extracellular_0] + L-Rhamnose [extracellular_0] ⇌ H+ [cytosol_0] + L-Rhamnose [cytosol_0]
   Genes: fig|81582.3.peg.660

61. sulfate transport in via proton symport, EC 2.A.53.-.-
   Sulfate [extracellular_0] + H+ [extracellular_0] ⇌ Sulfate [cytosol_0] + H+ [cytosol_0]
   Genes: fig|81582.3.peg.2465

62. D-xylose transport in via proton symport
   H+ [extracellular_0] + Xylose [extracellular_0] ⇌ H+ [cytosol_0] + Xylose [cytosol_0]
   Genes: fig|81582.3.peg.1535 or (unknown gene and fig|81582.3.peg.776)

63. D galacturonate transport via proton symport reversible, EC 2.A.1.14.-
   H+ [extracellular_0] + D-Galacturonate [extracellular_0] ⇌ H+ [cytosol_0] + D-Galacturonate [cytosol_0]
   Genes: fig|81582.3.peg.901

64. Trimetaphosphate transport in via proton symport
   H+ [extracellular_0] + Thiamine phosphate [extracellular_0] → H+ [cytosol_0] + Thiamine phosphate [cytosol_0]
   Genes: unknown gene

65. Thiamine transporter
   H+ [extracellular_0] + Thiamin [extracellular_0] ⇌ H+ [cytosol_0] + Thiamin [cytosol_0]

66. Octadecenoate (n-C18:1) transport in via uniport
   octadecenoate [extracellular_0] ⇌ octadecenoate [cytosol_0]

67. oxidized glutathione irreversible uniport
   Oxidized glutathione [extracellular_0] → Oxidized glutathione [cytosol_0]
   Genes: unknown gene

68. deoxyuridine transport in via proton symport
   H+ [extracellular_0] + Deoxyuridine [extracellular_0] ⇌ H+ [cytosol_0] + Deoxyuridine [cytosol_0]
   Genes: fig|81582.3.peg.1945

69. deoxyinosine transport in via proton symport
   H+ [extracellular_0] + Deoxyinosine [extracellular_0] ⇌ H+ [cytosol_0] + Deoxyinosine [cytosol_0]
   Genes: fig|81582.3.peg.1945

70. deoxyguanosine transport in via proton symport
   H+ [extracellular_0] + Deoxyguanosine [extracellular_0] ⇌ H+ [cytosol_0] + Deoxyguanosine [cytosol_0]
   Genes: fig|81582.3.peg.1945

71. cytochrome oxidase bo3 (ubiquinol-8: 2.5 protons)
   0.5 O2 [cytosol_0] + 2.5 H+ [cytosol_0] + Ubiquinol-8 [cytosol_0] → H2O [cytosol_0] + 2.5 H+ [extracellular_0] + Ubiquinone-8 [cytosol_0]
   Genes: (fig|81582.3.peg.865 and fig|81582.3.peg.864) or unknown genes and fig|81582.3.peg.1420)

72. Hydrogenase (Demethylmenaquinone-8: 2 protons), EC 1.18.99.1
   2 H+ [extracellular_0] + 2-Demethylmenaquinol 8 [cytosol_0] → 2 H+ [cytosol_0] + H2 [cytosol_0] + 2-Demethylmenaquinone 8 [cytosol_0]

73. hydrogenase (ubiquinone-8: 2 protons), EC 1.18.99.1
   2 H+ [cytosol_0] + H2 [cytosol_0] + Ubiquinone-8 [cytosol_0] → 2 H+ [extracellular_0] + Ubiquinol-8 [cytosol_0]
   Genes: unknown gene and fig|81582.3.peg.864 and unknown genes

74. hydrogen transport
   H2 [cytosol_0] ⇌ H2 [extracellular_0]

75. Cob(1)alamin transport via ABC system, EC 3.6.3.33
   H2O [cytosol_0] + ATP [cytosol_0] + Cbl [extracellular_0] → ADP [cytosol_0] + Phosphate [cytosol_0] + H+ [cytosol_0] + Cbl [cytosol_0]
   Genes: unknown genes and fig|81582.3.peg.1522 and fig|81582.3.peg.1520

76. Octadecanoate transport via proton symport
   H+ [extracellular_0] + ocdca [extracellular_0] → H+ [cytosol_0] + ocdca [cytosol_0]
   Genes: unknown gene

77. Tetradecanoate transport via proton symport
   H+ [extracellular_0] + Myristic acid [extracellular_0] → H+ [cytosol_0] + Myristic acid [cytosol_0]
   Genes: unknown gene

78. Mercury (Hg+2) ABC transporter
   H2O [cytosol_0] + ATP [cytosol_0] + Hg2+ [cytosol_0] → ADP [cytosol_0] + Phosphate [cytosol_0] + H+ [cytosol_0] + Hg2+ [extracellular_0]
   Genes: fig|81582.3.peg.338 or fig|81582.3.peg.580

79. Lead (Pb+2) ABC transporter
   H2O [cytosol_0] + ATP [cytosol_0] + Pb [cytosol_0] → ADP [cytosol_0] + Phosphate [cytosol_0] + H+ [cytosol_0] + Pb [extracellular_0]
   Genes: fig|81582.3.peg.338 or fig|81582.3.peg.580

80. Cobinamide transport via ABC system, EC 7.6.2.g
   H2O [cytosol_0] + ATP [cytosol_0] + Cobinamide [extracellular_0] → ADP [cytosol_0] + Phosphate [cytosol_0] + H+ [cytosol_0] + Cobinamide [cytosol_0]

81. chlorideion transport out via diffusion
   Cl- [cytosol_0] ⇌ Cl- [extracellular_0]
   Genes: fig|81582.3.peg.2265

82. cobalt transport in/out via permease (no H+)
   Co2+ [extracellular_0] → Co2+ [cytosol_0]
   Genes: unknown gene

83. Mg2 importing ATPase, EC 3.6.3.2, 7.2.2.m
   H2O [cytosol_0] + ATP [cytosol_0] + Mg [extracellular_0] → ADP [cytosol_0] + Phosphate [cytosol_0] + H+ [cytosol_0] + Mg [cytosol_0]
   Genes: unknown gene

84. cytochrome oxidase bd (menaquinol-8: 2 protons)
   0.5 O2 [cytosol_0] + 2 H+ [cytosol_0] + Menaquinol 8 [cytosol_0] → H2O [cytosol_0] + 2 H+ [extracellular_0] + Menaquinone 8 [cytosol_0]
   Genes: fig|81582.3.peg.864 or fig|81582.3.peg.865 or fig|81582.3.peg.1420

85. nark
   Nitrite [cytosol_0] ⇌ Nitrite [extracellular_0]

86. ATP phosphohydrolase (disaccharide-importing), EC 3.6.3.18
   H2O [cytosol_0] + ATP [cytosol_0] + Maltoheptaose [extracellular_0] → ADP [cytosol_0] + Phosphate [cytosol_0] + H+ [cytosol_0] + Maltoheptaose [cytosol_0]

87. Transport of N-acetylglucosamine, extracellular
   H+ [extracellular_0] + N-Acetyl-D-glucosamine [extracellular_0] ⇌ H+ [cytosol_0] + N-Acetyl-D-glucosamine [cytosol_0]

88. transport 4 5 dihydroxy 2 3 pentanedione
   4-5-dihydroxy-2-3-pentanedione [cytosol_0] ⇌ 4-5-dihydroxy-2-3-pentanedione [extracellular_0]

89. transport Biomass
   Biomass [cytosol_0] ⇌ Biomass [extracellular_0]

90. transport glycogenn 1
   glycogen(n-1) [cytosol_0] ⇌ glycogen(n-1) [extracellular_0]

91. xylose/sodium symport
   alpha-D-Xylose [extracellular_0] + Na+ [extracellular_0] → alpha-D-Xylose [cytosol_0] + Na+ [cytosol_0]

92. L-Alanine transport
   L-Alanine [cytosol_0] ⇌ L-Alanine [extracellular_0]

93. L-Leucine transport
   L-Leucine [cytosol_0] ⇌ L-Leucine [extracellular_0]

94. Glycine transport
   Glycine [cytosol_0] ⇌ Glycine [extracellular_0]

95. Copper transporting ATPase, EC 3.6.3.-, 3.6.3.4, 3.A.3.-.-
   H2O [cytosol_0] + ATP [cytosol_0] + Cu2+ [cytosol_0] → ADP [cytosol_0] + Phosphate [cytosol_0] + Cu2+ [extracellular_0] + H+ [cytosol_0]
   Genes: fig|81582.3.peg.338 or fig|81582.3.peg.580

96. Copper transport via ABC system
   H2O [cytosol_0] + ATP [cytosol_0] + Cu2+ [extracellular_0] → ADP [cytosol_0] + Phosphate [cytosol_0] + Cu2+ [cytosol_0] + H+ [cytosol_0]
   Genes: fig|81582.3.peg.580 or fig|81582.3.peg.338

97. Transport of succinate extracellular, EC 2.A.56.-.-
   Succinate [extracellular_0] + H+ [extracellular_0] ⇌ Succinate [cytosol_0] + H+ [cytosol_0]
   Genes: fig|81582.3.peg.1950

98. succinate/sodium symport
   Succinate [cytosol_0] + Na+ [cytosol_0] → Succinate [extracellular_0] + Na+ [extracellular_0]

Genes: fig|81582.3.peg.803, fig|81582.3.peg.1522, fig|81582.3.peg.1520, fig|81582.3.peg.591, fig|81582.3.peg.1945, fig|81582.3.peg.589, fig|81582.3.peg.260, fig|81582.3.peg.2343, fig|81582.3.peg.634, fig|81582.3.peg.1950, fig|81582.3.peg.867, fig|81582.3.peg.84, fig|81582.3.peg.2270, fig|81582.3.peg.1667, fig|81582.3.peg.477, fig|81582.3.peg.488, fig|81582.3.peg.490, fig|81582.3.peg.580, fig|81582.3.peg.338, fig|81582.3.peg.194, fig|81582.3.peg.193, fig|81582.3.peg.2045, fig|81582.3.peg.903, fig|81582.3.peg.901, fig|81582.3.peg.1652, fig|81582.3.peg.660, fig|81582.3.peg.2465, fig|81582.3.peg.1535, fig|81582.3.peg.776, fig|81582.3.peg.865, fig|81582.3.peg.864, fig|81582.3.peg.1420, fig|81582.3.peg.2265